# Sulfur cycle - Caulobacter sp. ErkDOM-YI
KEGG pathway caue01320
Organism: Caulobacter sp. ErkDOM-YI (Prokaryotes > Bacteria > Alphaproteobacteria > Caulobacter)
Genes are placed on KEGG's reference pathway by orthology. The organism may not use every step.
Only part of this genome's gene assignments is listed here.
Class: Pathway map

## Reactions
* Sulfate => Adenylyl sulfate. ATP + Sulfate <=> Diphosphate + Adenylyl sulfate (R00529, EC 2.7.7.4). Catalysed by bifunctional enzyme CysN/CysC: cysN (ACN2C6_09755); sulfate adenylyltransferase subunit 2: cysD (ACN2C6_09750).
* Adenylyl sulfate => 3'-Phosphoadenylyl sulfate. ATP + Adenylyl sulfate <=> ADP + 3'-Phosphoadenylyl sulfate (R00509, EC 2.7.1.25). Catalysed by bifunctional enzyme CysN/CysC: cysN.
